Model Exported from COBRA Toolbox (francescodc87/Multi-omics-study-of-Planobispora-rosea): Histidine metabolism
Organism: an organism or community that the file does not name
13 reactions and 15 genes.
The model file names no subsystems; reactions are grouped by the subsystem or pathway that their identifiers have in BiGG, VMH, KEGG or MetaCyc, so a group may be only a fragment of its pathway.

1. Imidazole-glycerol-3-phosphate synthase, EC 2.4.2.-, 4.1.3.-, 4.3.2.
   L-Glutamine + 5-[(5-phospho-1-deoxyribulos-1-ylamino)methylideneamino]-1-(5-phosphoribosyl)imidazole-4-carboxamide → 5-Amino-1-(5-Phospho-D-ribosyl)imidazole-4-carboxamide + D-erythro-1-(Imidazol-4-yl)glycerol 3-phosphate + L-Glutamate + H+  (cytoplasm)
   Genes: COBRAProtein601 and COBRAProtein602

2. imidazoleglycerol-phosphate dehydratase, EC 4.2.1.19
   D-erythro-1-(Imidazol-4-yl)glycerol 3-phosphate → H2O + 3-(Imidazol-4-yl)-2-oxopropyl phosphate  (cytoplasm)
   Genes: COBRAProtein603

3. histidinol-phosphate transaminase, EC 2.6.1.9
   L-Glutamate + 3-(Imidazol-4-yl)-2-oxopropyl phosphate → 2-Oxoglutarate + L-Histidinol phosphate  (cytoplasm)
   Genes: COBRAProtein598 or COBRAProtein599 or COBRAProtein600

4. histidinol-phosphatase, EC 3.1.3.15
   H2O + L-Histidinol phosphate → L-Histidinol + Phosphate  (cytoplasm)
   Genes: COBRAProtein597

5. histidinol dehydrogenase, EC 1.1.1.23
   H2O + L-Histidinol + 2 NAD+ → 3 H+ + L-Histidine + 2 NADH  (cytoplasm)
   Genes: COBRAProtein596

6. histidase, EC 4.3.1.3
   L-Histidine → Ammonium + Urocanate  (cytoplasm)
   Genes: COBRAProtein595

7. urocanase, EC 4.2.1.49
   H2O + Urocanate → 4-Imidazolone-5-propanoate  (cytoplasm)
   Genes: COBRAProtein610

8. imidazolonepropionase, EC 3.5.2.7
   4-Imidazolone-5-propanoate + H2O → N-Formimidoyl-L-glutamate + H+  (cytoplasm)
   Genes: COBRAProtein604

9. formimidoylglutamase, EC 3.5.3.8
   N-Formimidoyl-L-glutamate + H2O + H+ → Formamide + L-Glutamate  (cytoplasm)

10. phosphoribosylpyrophosphate synthetase, EC 2.7.6.1
   ATP + alpha-D-Ribose 5-phosphate ⇌ AMP + H+ + 5-Phospho-alpha-D-ribose 1-diphosphate  (cytoplasm)
   Genes: COBRAProtein608 or COBRAProtein608

11. ATP phosphoribosyltransferase, EC 2.4.2.17
   ATP + 5-Phospho-alpha-D-ribose 1-diphosphate → Diphosphate + 1-(5-Phosphoribosyl)-ATP  (cytoplasm)
   Genes: COBRAProtein594

12. phosphoribosyl-ATP pyrophosphatase, EC 3.6.1.31
   H2O + 1-(5-Phosphoribosyl)-ATP → H+ + Diphosphate + 1-(5-Phosphoribosyl)-AMP  (cytoplasm)
   Genes: COBRAProtein606

13. phosphoribosyl-AMP cyclohydrolase, EC 3.5.4.19
   H2O + 1-(5-Phosphoribosyl)-AMP → 1-(5-Phosphoribosyl)-5-[(5-phosphoribosylamino)methylideneamino]imidazole-4-carboxamide  (cytoplasm)
   Genes: COBRAProtein605